One subsystem of pair10_40-400REF (csiro/PLUM), a genome-scale metabolic model of Pseudomonas aeruginosa PAO1: 5 reactions.
The model file names no subsystems; reactions are grouped by the subsystem or pathway that their identifiers have in BiGG, VMH, KEGG or MetaCyc, so a group may be only a fragment of its pathway.

1. Dehydrosqualene desaturase 2
   All-trans-4,4'-diapo-zeta-carotene + FAD + H+ => All-trans-4,4'-diaponeurosporene + FADH2  (cytosol)

2. Staphyloferrin A synthase
   Ornithine + 2 ATP + 2 Citrate + 3 H+ => Staphyloferrin A + 2 AMP + 2 Diphosphate  (cytosol)

3. Salmochelin s2 Fe III reduction and offloading
   2 Salmochelin-S2-Fe-III + Reduced FMN => 2 Fe2+ + 2 Salmochelin-S2 + flavin mononucleotide + 2 H+  (cytosol)

4. SELCYH
   L-selenocystathionine + H2O => Seleno-L-homocysteine + Ammonium + Pyruvate  (cytosol)

5. Ferrioxamine Fe III reduction and offloading
   2 Ferrioxamine-B-fe + FADH2 => 2 Ferrioxamine-B + FAD + 2 Fe2+ + 2 H+  (cytosol)

Subsystem: Inorganic Ion Transport and Metabolism